AGORA2 Salmonella enterica subsp enterica serovar Paratyphi A str GZ9A00052: Fatty acid synthesis
Organism: Salmonella enterica subsp enterica serovar Paratyphi A str GZ9A00052
127 reactions and 7 genes.

1. 10-methyl-trans-undec-2-enoyl-ACPNAD+ oxidoreductase (A-specific) (EAR10M11x), EC 1.3.1.9
   10-methyl-trans-undec-2-enoyl-ACP + proton + Nicotinamide adenine dinucleotide - reduced → 10-methyl-undecanoyl-ACP + Nicotinamide adenine dinucleotide  (cytosol)
   Genes: GZSPA_RS12020
   MetaNetX MNXR27722

2. 10-methyl-undecanoyl-ACPmalonyl-[acyl-carrier-protein] C-acyltransferase (decarboxylating) (3OAS10M11), EC 2.3.1.41
   10-methyl-undecanoyl-ACP + proton + Malonyl-[acyl-carrier protein] → 12-methyl-3-oxo-tridecanoyl-ACP + acyl carrier protein + Carbon dioxide  (cytosol)
   Genes: GZSPA_RS14180 and GZSPA_RS14160
   MetaNetX MNXR47572

3. 12-methyl-3-oxo-tridecanoyl-ACPNADP+ oxidoreductase (3OAR12M13), EC 1.1.1.100
   12-methyl-3-oxo-tridecanoyl-ACP + proton + Nicotinamide adenine dinucleotide phosphate - reduced ⇌ 12-methyl-3-hydroxy-tridecanoyl-ACP + Nicotinamide adenine dinucleotide phosphate  (cytosol)
   Genes: GZSPA_RS14170
   MetaNetX MNXR27700

4. Fatty-acyl-ACP synthase (n-C14:0ACP), reversed (FAS140ACPrev)
   acyl carrier protein + Carbon dioxide + Water + Myristoyl-ACP (n-C14:0ACP) + 2 Nicotinamide adenine dinucleotide phosphate → Dodecanoyl-ACP (n-C12:0ACP) + 3 proton + Malonyl-[acyl-carrier protein] + 2 Nicotinamide adenine dinucleotide phosphate - reduced  (cytosol)
   MetaNetX MNXR55397

5. 3-oxoacyl-[acyl-carrier-protein] synthase (n-C14:0) (3OAS140), EC 2.3.1.41
   Dodecanoyl-ACP (n-C12:0ACP) + proton + Malonyl-[acyl-carrier protein] → 3-Oxotetradecanoyl-[acyl-carrier protein] + acyl carrier protein + Carbon dioxide  (cytosol)
   Genes: (GZSPA_RS14180 and GZSPA_RS14160) or GZSPA_RS08945
   MetaNetX MNXR81382

6. 3-oxoacyl-[acyl-carrier-protein] reductase (n-C14:0) (3OAR140), EC 1.1.1.100
   3-Oxotetradecanoyl-[acyl-carrier protein] + proton + Nicotinamide adenine dinucleotide phosphate - reduced ⇌ (R)-3-Hydroxytetradecanoyl-[acyl-carrier protein] + Nicotinamide adenine dinucleotide phosphate  (cytosol)
   Genes: GZSPA_RS14170
   MetaNetX MNXR68185

7. 3-hydroxyacyl-[acyl-carrier-protein] dehydratase (n-C14:0) (3HAD140), EC 4.2.1.59
   (R)-3-Hydroxytetradecanoyl-[acyl-carrier protein] → Water + trans-Tetradec-2-enoyl-[acyl-carrier protein]  (cytosol)
   MetaNetX MNXR68170

8. enoyl-[acyl-carrier-protein] reductase (NADH) (n-C14:0) (EAR140x), EC 1.3.1.9
   proton + Nicotinamide adenine dinucleotide - reduced + trans-Tetradec-2-enoyl-[acyl-carrier protein] → Myristoyl-ACP (n-C14:0ACP) + Nicotinamide adenine dinucleotide  (cytosol)
   Genes: GZSPA_RS12020
   MetaNetX MNXR68773

9. 3-oxoacyl-[acyl-carrier-protein] synthase (n-C16:0) (3OAS160), EC 2.3.1.41
   proton + Malonyl-[acyl-carrier protein] + Myristoyl-ACP (n-C14:0ACP) → 3-Oxohexadecanoyl-[acyl-carrier protein] + acyl carrier protein + Carbon dioxide  (cytosol)
   Genes: (GZSPA_RS14160 and GZSPA_RS14180) or GZSPA_RS08945
   MetaNetX MNXR81383

10. 3-oxoacyl-[acyl-carrier-protein] reductase (n-C16:0) (3OAR160), EC 1.1.1.100
   3-Oxohexadecanoyl-[acyl-carrier protein] + proton + Nicotinamide adenine dinucleotide phosphate - reduced ⇌ R-3-hydroxypalmitoyl-[acyl-carrier protein] + Nicotinamide adenine dinucleotide phosphate  (cytosol)
   Genes: GZSPA_RS14170
   MetaNetX MNXR68186

11. 3-hydroxyacyl-[acyl-carrier-protein] dehydratase (n-C16:0) (3HAD160), EC 4.2.1.59
   R-3-hydroxypalmitoyl-[acyl-carrier protein] → Water + trans-Hexadec-2-enoyl-[acyl-carrier protein]  (cytosol)
   MetaNetX MNXR68172

12. enoyl-[acyl-carrier-protein] reductase (NADH) (n-C16:0) (EAR160x), EC 1.3.1.9
   proton + Nicotinamide adenine dinucleotide - reduced + trans-Hexadec-2-enoyl-[acyl-carrier protein] → Nicotinamide adenine dinucleotide + Palmitoyl-ACP (n-C16:0ACP)  (cytosol)
   Genes: GZSPA_RS12020
   MetaNetX MNXR74372

13. 3-oxoacyl-[acyl-carrier-protein] synthase (n-C18:0) (3OAS180), EC 2.3.1.41
   proton + Malonyl-[acyl-carrier protein] + Palmitoyl-ACP (n-C16:0ACP) → 3-Oxooctadecanoyl-[acyl-carrier protein] + acyl carrier protein + Carbon dioxide  (cytosol)
   Genes: GZSPA_RS14180 and GZSPA_RS14160
   MetaNetX MNXR79893

14. 3-oxoacyl-[acyl-carrier-protein] reductase (n-C18:0) (3OAR180), EC 1.1.1.100
   3-Oxooctadecanoyl-[acyl-carrier protein] + proton + Nicotinamide adenine dinucleotide phosphate - reduced ⇌ (R)-3-Hydroxyoctadecanoyl-[acyl-carrier protein] + Nicotinamide adenine dinucleotide phosphate  (cytosol)
   Genes: GZSPA_RS14170
   MetaNetX MNXR27735

15. 3-hydroxyacyl-[acyl-carrier-protein] dehydratase (n-C18:0) (3HAD180), EC 4.2.1.59
   (R)-3-Hydroxyoctadecanoyl-[acyl-carrier protein] → Water + trans-octadec-2-enoyl-[acyl-carrier protein]  (cytosol)
   MetaNetX MNXR27736

16. enoyl-[acyl-carrier-protein] reductase (NADH) (n-C18:0) (EAR180x), EC 1.3.1.9
   proton + Nicotinamide adenine dinucleotide - reduced + trans-octadec-2-enoyl-[acyl-carrier protein] → Nicotinamide adenine dinucleotide + Octadecanoyl-ACP (n-C18:0ACP)  (cytosol)
   Genes: GZSPA_RS12020
   MetaNetX MNXR27738

17. 3-oxoacyl-[acyl-carrier-protein] synthase (n-C10:0) (3OAS100), EC 2.3.1.41
   proton + Malonyl-[acyl-carrier protein] + Octanoyl-ACP (n-C8:0ACP) → 3-Oxodecanoyl-[acyl-carrier protein] + acyl carrier protein + Carbon dioxide  (cytosol)
   Genes: (GZSPA_RS14160 and GZSPA_RS14180) or GZSPA_RS08945
   MetaNetX MNXR81380

18. 3-oxoacyl-[acyl-carrier-protein] reductase (n-C10:0) (3OAR100), EC 1.1.1.100
   3-Oxodecanoyl-[acyl-carrier protein] + proton + Nicotinamide adenine dinucleotide phosphate - reduced ⇌ (R)-3-Hydroxydecanoyl-[acyl-carrier protein] + Nicotinamide adenine dinucleotide phosphate  (cytosol)
   Genes: GZSPA_RS14170
   MetaNetX MNXR68183

19. 3-hydroxyacyl-[acyl-carrier-protein] dehydratase (n-C10:0) (3HAD100), EC 4.2.1.59
   (R)-3-Hydroxydecanoyl-[acyl-carrier protein] → Water + trans-Dec-2-enoyl-[acyl-carrier protein]  (cytosol)
   MetaNetX MNXR68167

20. enoyl-[acyl-carrier-protein] reductase (NADH) (n-C10:0) (EAR100x), EC 1.3.1.9
   proton + Nicotinamide adenine dinucleotide - reduced + trans-Dec-2-enoyl-[acyl-carrier protein] → Decanoyl-ACP (n-C10:0ACP) + Nicotinamide adenine dinucleotide  (cytosol)
   Genes: GZSPA_RS12020
   MetaNetX MNXR68768

21. 3-oxoacyl-[acyl-carrier-protein] synthase (n-C12:0) (3OAS120), EC 2.3.1.41
   Decanoyl-ACP (n-C10:0ACP) + proton + Malonyl-[acyl-carrier protein] → 3-Oxododecanoyl-[acyl-carrier protein] + acyl carrier protein + Carbon dioxide  (cytosol)
   Genes: (GZSPA_RS14160 and GZSPA_RS14180) or GZSPA_RS08945
   MetaNetX MNXR81381

22. 3-oxoacyl-[acyl-carrier-protein] reductase (n-C12:0) (3OAR120), EC 1.1.1.100
   3-Oxododecanoyl-[acyl-carrier protein] + proton + Nicotinamide adenine dinucleotide phosphate - reduced ⇌ (R)-3-Hydroxydodecanoyl-[acyl-carrier protein] + Nicotinamide adenine dinucleotide phosphate  (cytosol)
   Genes: GZSPA_RS14170
   MetaNetX MNXR68184

23. 3-hydroxyacyl-[acyl-carrier-protein] dehydratase (n-C12:0) (3HAD120), EC 4.2.1.59
   (R)-3-Hydroxydodecanoyl-[acyl-carrier protein] → Water + trans-Dodec-2-enoyl-[acyl-carrier protein]  (cytosol)
   MetaNetX MNXR68168

24. enoyl-[acyl-carrier-protein] reductase (NADH) (n-C12:0) (EAR120x), EC 1.3.1.9
   proton + Nicotinamide adenine dinucleotide - reduced + trans-Dodec-2-enoyl-[acyl-carrier protein] → Dodecanoyl-ACP (n-C12:0ACP) + Nicotinamide adenine dinucleotide  (cytosol)
   Genes: GZSPA_RS12020
   MetaNetX MNXR68770

25. 10-methyl-dodecanoyl-ACPmalonyl-[acyl-carrier-protein] C-acyltransferase (decarboxylating) (3OAS10M12), EC 2.3.1.41
   10-methyl-dodecanoyl-ACP + proton + Malonyl-[acyl-carrier protein] → 12-methyl-3-oxo-tetra-decanoyl-ACP + acyl carrier protein + Carbon dioxide  (cytosol)
   Genes: GZSPA_RS14180 and GZSPA_RS14160
   MetaNetX MNXR47558

26. 12-methyl-3-oxo-tetra-decanoyl-ACPNADP+ oxidoreductase (3OAR12M14), EC 1.1.1.100
   12-methyl-3-oxo-tetra-decanoyl-ACP + proton + Nicotinamide adenine dinucleotide phosphate - reduced ⇌ 12-methyl-3-hydroxy-tetra-decanoyl-ACP + Nicotinamide adenine dinucleotide phosphate  (cytosol)
   Genes: GZSPA_RS14170
   MetaNetX MNXR27650

27. 12-methyl-3-hydroxy-tetra-decanoyl-ACP hydro-lyase (3HAD12M14), EC 4.2.1.59
   12-methyl-3-hydroxy-tetra-decanoyl-ACP → 12-methyl-trans-tetra-dec-2-enoyl-ACP + Water  (cytosol)
   MetaNetX MNXR27651

28. 12-methyl-trans-tetra-dec-2-enoyl-ACPNAD+ oxidoreductase (A-specific) (EAR12M14x), EC 1.3.1.9
   12-methyl-trans-tetra-dec-2-enoyl-ACP + proton + Nicotinamide adenine dinucleotide - reduced → 12-methyl-tetra-decanoyl-ACP + Nicotinamide adenine dinucleotide  (cytosol)
   Genes: GZSPA_RS12020
   MetaNetX MNXR27711

29. 12-methyl-tetra-decanoyl-ACPmalonyl-[acyl-carrier-protein] C-acyltransferase (decarboxylating) (3OAS12M14), EC 2.3.1.41
   12-methyl-tetra-decanoyl-ACP + proton + Malonyl-[acyl-carrier protein] → 14-methyl-3-oxo-hexa-decanoyl-ACP + acyl carrier protein + Carbon dioxide  (cytosol)
   Genes: GZSPA_RS14160 and GZSPA_RS14180
   MetaNetX MNXR47559

30. 14-methyl-3-oxo-hexa-decanoyl-ACPNADP+ oxidoreductase (3OAR14M16), EC 1.1.1.100
   14-methyl-3-oxo-hexa-decanoyl-ACP + proton + Nicotinamide adenine dinucleotide phosphate - reduced ⇌ 14-methyl-3-hydroxy-hexa-decanoyl-ACP + Nicotinamide adenine dinucleotide phosphate  (cytosol)
   Genes: GZSPA_RS14170
   MetaNetX MNXR27654

31. 14-methyl-3-hydroxy-hexa-decanoyl-ACP hydro-lyase (3HAD14M16), EC 4.2.1.59
   14-methyl-3-hydroxy-hexa-decanoyl-ACP → 14-methyl-trans-hexa-dec-2-enoyl-ACP + Water  (cytosol)
   MetaNetX MNXR27655

32. 14-methyl-trans-hexa-dec-2-enoyl-ACPNAD+ oxidoreductase (A-specific) (EAR14M16x), EC 1.3.1.9
   14-methyl-trans-hexa-dec-2-enoyl-ACP + proton + Nicotinamide adenine dinucleotide - reduced → 14-methyl-hexa-decanoyl-ACP + Nicotinamide adenine dinucleotide  (cytosol)
   Genes: GZSPA_RS12020
   MetaNetX MNXR27712

33. 11-methyl-dodecanoyl-ACPmalonyl-[acyl-carrier-protein] C-acyltransferase (decarboxylating) (3OAS11M12), EC 2.3.1.41
   11-methyl-dodecanoyl-ACP + proton + Malonyl-[acyl-carrier protein] → 13-methyl-3-oxo-tetra-decanoyl-ACP + acyl carrier protein + Carbon dioxide  (cytosol)
   Genes: GZSPA_RS14160 and GZSPA_RS14180
   MetaNetX MNXR47565

34. 13-methyl-3-oxo-tetra-decanoyl-ACPNADP+ oxidoreductase (3OAR13M14), EC 1.1.1.100
   13-methyl-3-oxo-tetra-decanoyl-ACP + proton + Nicotinamide adenine dinucleotide phosphate - reduced ⇌ 13-methyl-3-hydroxy-tetra-decanoyl-ACP + Nicotinamide adenine dinucleotide phosphate  (cytosol)
   Genes: GZSPA_RS14170
   MetaNetX MNXR27675

35. 13-methyl-3-hydroxy-tetra-decanoyl-ACP hydro-lyase (3HAD13M14), EC 4.2.1.59
   13-methyl-3-hydroxy-tetra-decanoyl-ACP → 13-methyl-trans-tetra-dec-2-enoyl-ACP + Water  (cytosol)
   MetaNetX MNXR27676

36. 13-methyl-trans-tetra-dec-2-enoyl-ACPNAD+ oxidoreductase (A-specific) (EAR13M14x), EC 1.3.1.9
   13-methyl-trans-tetra-dec-2-enoyl-ACP + proton + Nicotinamide adenine dinucleotide - reduced → 13-methyl-tetra-decanoyl-ACP + Nicotinamide adenine dinucleotide  (cytosol)
   Genes: GZSPA_RS12020
   MetaNetX MNXR27717

37. 13-methyl-tetra-decanoyl-ACPmalonyl-[acyl-carrier-protein] C-acyltransferase (decarboxylating) (3OAS13M14), EC 2.3.1.41
   13-methyl-tetra-decanoyl-ACP + proton + Malonyl-[acyl-carrier protein] → 15-methyl-3-oxo-hexa-decanoyl-ACP + acyl carrier protein + Carbon dioxide  (cytosol)
   Genes: GZSPA_RS14160 and GZSPA_RS14180
   MetaNetX MNXR47566

38. 15-methyl-3-oxo-hexa-decanoyl-ACPNADP+ oxidoreductase (3OAR15M16), EC 1.1.1.100
   15-methyl-3-oxo-hexa-decanoyl-ACP + proton + Nicotinamide adenine dinucleotide phosphate - reduced ⇌ 15-methyl-3-hydroxy-hexa-decanoyl-ACP + Nicotinamide adenine dinucleotide phosphate  (cytosol)
   Genes: GZSPA_RS14170
   MetaNetX MNXR27679

39. 15-methyl-3-hydroxy-hexa-decanoyl-ACP hydro-lyase (3HAD15M16), EC 4.2.1.59
   15-methyl-3-hydroxy-hexa-decanoyl-ACP → 15-methyl-trans-hexa-dec-2-enoyl-ACP + Water  (cytosol)
   MetaNetX MNXR27680

40. 15-methyl-trans-hexa-dec-2-enoyl-ACPNAD+ oxidoreductase (A-specific) (EAR15M16x), EC 1.3.1.9
   15-methyl-trans-hexa-dec-2-enoyl-ACP + proton + Nicotinamide adenine dinucleotide - reduced → 15-methyl-hexa-decanoyl-ACP + Nicotinamide adenine dinucleotide  (cytosol)
   Genes: GZSPA_RS12020
   MetaNetX MNXR27718

41. 12-methyl-tridecanoyl-ACPmalonyl-[acyl-carrier-protein] C-acyltransferase (decarboxylating) (3OAS12M13), EC 2.3.1.41
   12-methyl-tridecanoyl-ACP + proton + Malonyl-[acyl-carrier protein] → 14-methyl-3-oxo-pentadecanoyl-ACP + acyl carrier protein + Carbon dioxide  (cytosol)
   Genes: GZSPA_RS14160 and GZSPA_RS14180
   MetaNetX MNXR47573

42. 14-methyl-3-oxo-pentadecanoyl-ACPNADP+ oxidoreductase (3OAR14M15), EC 1.1.1.100
   14-methyl-3-oxo-pentadecanoyl-ACP + proton + Nicotinamide adenine dinucleotide phosphate - reduced ⇌ 14-methyl-3-hydroxy-pentadecanoyl-ACP + Nicotinamide adenine dinucleotide phosphate  (cytosol)
   Genes: GZSPA_RS14170
   MetaNetX MNXR27704

43. 2-methylpropionyl-ACPmalonyl-[acyl-carrier-protein] C-acyltransferase (decarboxylating) (3OAS2M3), EC 2.3.1.41
   2-methylpropionyl-ACP,isobutyryl-ACP + proton + Malonyl-[acyl-carrier protein] → 4-methyl-3-oxo-pentanoyl-ACP + acyl carrier protein + Carbon dioxide  (cytosol)
   Genes: GZSPA_RS14180 and GZSPA_RS14160
   MetaNetX MNXR47568

44. 4-methyl-3-oxo-pentanoyl-ACPNADP+ oxidoreductase (3OAR4M5), EC 1.1.1.100
   4-methyl-3-oxo-pentanoyl-ACP + proton + Nicotinamide adenine dinucleotide phosphate - reduced ⇌ 4-methyl-3-hydroxy-pentanoyl-ACP + Nicotinamide adenine dinucleotide phosphate  (cytosol)
   Genes: GZSPA_RS14170
   MetaNetX MNXR27684

45. 3-methylbutanoyl-ACPmalonyl-[acyl-carrier-protein] C-acyltransferase (decarboxylating) (3OAS3M4), EC 2.3.1.41
   3-methylbutanoyl-ACP,isovaleryl-ACP + proton + Malonyl-[acyl-carrier protein] → 5-methyl-3-oxo-hexanoyl-ACP + acyl carrier protein + Carbon dioxide  (cytosol)
   Genes: GZSPA_RS14180 and GZSPA_RS14160
   MetaNetX MNXR47561

46. 5-methyl-3-oxo-hexanoyl-ACPNADP+ oxidoreductase (3OAR5M6), EC 1.1.1.100
   5-methyl-3-oxo-hexanoyl-ACP + proton + Nicotinamide adenine dinucleotide phosphate - reduced ⇌ 5-methyl-3-hydroxy-hexanoyl-ACP + Nicotinamide adenine dinucleotide phosphate  (cytosol)
   Genes: GZSPA_RS14170
   MetaNetX MNXR27659

47. 5-methyl-3-hydroxy-hexanoyl-ACP hydro-lyase (3HAD5M6), EC 4.2.1.59
   5-methyl-3-hydroxy-hexanoyl-ACP → 5-methyl-trans-hex-2-enoyl-ACP + Water  (cytosol)
   MetaNetX MNXR27660

48. 5-methyl-trans-hex-2-enoyl-ACPNAD+ oxidoreductase (A-specific) (EAR5M6x), EC 1.3.1.9
   5-methyl-trans-hex-2-enoyl-ACP + proton + Nicotinamide adenine dinucleotide - reduced → 5-methyl-hexanoyl-ACP + Nicotinamide adenine dinucleotide  (cytosol)
   Genes: GZSPA_RS12020
   MetaNetX MNXR27713

49. 5-methyl-hexanoyl-ACPmalonyl-[acyl-carrier-protein] C-acyltransferase (decarboxylating) (3OAS5M6), EC 2.3.1.41
   5-methyl-hexanoyl-ACP + proton + Malonyl-[acyl-carrier protein] → 7-methyl-3-oxo-octanoyl-ACP + acyl carrier protein + Carbon dioxide  (cytosol)
   Genes: GZSPA_RS14160 and GZSPA_RS14180
   MetaNetX MNXR47562

50. 7-methyl-3-oxo-octanoyl-ACPNADP+ oxidoreductase (3OAR7M8), EC 1.1.1.100
   7-methyl-3-oxo-octanoyl-ACP + proton + Nicotinamide adenine dinucleotide phosphate - reduced ⇌ 7-methyl-3-hydroxy-octanoyl-ACP + Nicotinamide adenine dinucleotide phosphate  (cytosol)
   Genes: GZSPA_RS14170
   MetaNetX MNXR27663

51. 7-methyl-3-hydroxy-octanoyl-ACP hydro-lyase (3HAD7M8), EC 4.2.1.59
   7-methyl-3-hydroxy-octanoyl-ACP → 7-methyl-trans-oct-2-enoyl-ACP + Water  (cytosol)
   MetaNetX MNXR27664

52. 7-methyl-trans-oct-2-enoyl-ACPNAD+ oxidoreductase (A-specific) (EAR7M8x), EC 1.3.1.9
   7-methyl-trans-oct-2-enoyl-ACP + proton + Nicotinamide adenine dinucleotide - reduced → 7-methyl-octanoyl-ACP + Nicotinamide adenine dinucleotide  (cytosol)
   Genes: GZSPA_RS12020
   MetaNetX MNXR27714

53. 7-methyl-octanoyl-ACPmalonyl-[acyl-carrier-protein] C-acyltransferase (decarboxylating) (3OAS7M8), EC 2.3.1.41
   7-methyl-octanoyl-ACP + proton + Malonyl-[acyl-carrier protein] → 9-methyl-3-oxo-decanoyl-ACP + acyl carrier protein + Carbon dioxide  (cytosol)
   Genes: GZSPA_RS14160 and GZSPA_RS14180
   MetaNetX MNXR47563

54. 9-methyl-3-oxo-decanoyl-ACPNADP+ oxidoreductase (3OAR9M10), EC 1.1.1.100
   9-methyl-3-oxo-decanoyl-ACP + proton + Nicotinamide adenine dinucleotide phosphate - reduced ⇌ 9-methyl-3-hydroxy-decanoyl-ACP + Nicotinamide adenine dinucleotide phosphate  (cytosol)
   Genes: GZSPA_RS14170
   MetaNetX MNXR27667

55. 9-methyl-3-hydroxy-decanoyl-ACP hydro-lyase (3HAD9M10), EC 4.2.1.59
   9-methyl-3-hydroxy-decanoyl-ACP → 9-methyl-trans-dec-2-enoyl-ACP + Water  (cytosol)
   MetaNetX MNXR27668

56. 9-methyl-trans-dec-2-enoyl-ACPNAD+ oxidoreductase (A-specific) (EAR9M10x), EC 1.3.1.9
   9-methyl-trans-dec-2-enoyl-ACP + proton + Nicotinamide adenine dinucleotide - reduced → 9-methyl-decanoyl-ACP + Nicotinamide adenine dinucleotide  (cytosol)
   Genes: GZSPA_RS12020
   MetaNetX MNXR27715

57. 9-methyl-decanoyl-ACPmalonyl-[acyl-carrier-protein] C-acyltransferase (decarboxylating) (3OAS9M10), EC 2.3.1.41
   9-methyl-decanoyl-ACP + proton + Malonyl-[acyl-carrier protein] → 11-methyl-3-oxo-dodecanoyl-ACP + acyl carrier protein + Carbon dioxide  (cytosol)
   Genes: GZSPA_RS14160 and GZSPA_RS14180
   MetaNetX MNXR47564

58. 11-methyl-3-oxo-dodecanoyl-ACPNADP+ oxidoreductase (3OAR11M12), EC 1.1.1.100
   11-methyl-3-oxo-dodecanoyl-ACP + proton + Nicotinamide adenine dinucleotide phosphate - reduced ⇌ 11-methyl-3-hydroxy-dodecanoyl-ACP + Nicotinamide adenine dinucleotide phosphate  (cytosol)
   Genes: GZSPA_RS14170
   MetaNetX MNXR27671

59. 11-methyl-3-hydroxy-dodecanoyl-ACP hydro-lyase (3HAD11M12), EC 4.2.1.59
   11-methyl-3-hydroxy-dodecanoyl-ACP → 11-methyl-trans-dodec-2-enoyl-ACP + Water  (cytosol)
   MetaNetX MNXR27672

60. 11-methyl-trans-dodec-2-enoyl-ACPNAD+ oxidoreductase (A-specific) (EAR11M12x), EC 1.3.1.9
   11-methyl-trans-dodec-2-enoyl-ACP + proton + Nicotinamide adenine dinucleotide - reduced → 11-methyl-dodecanoyl-ACP + Nicotinamide adenine dinucleotide  (cytosol)
   Genes: GZSPA_RS12020
   MetaNetX MNXR27716

61. 4-methyl-3-oxo-hexanoyl-ACPmalonyl-[acyl-carrier-protein] C-acyltransferase (decarboxylating) (3OAS4M3O6), EC 2.3.1.41
   2-methylbutanoyl-ACP,2-methylbutyryl-ACP + proton + Malonyl-[acyl-carrier protein] → 4-methyl-3-oxo-hexanoyl-ACP + acyl carrier protein + Carbon dioxide  (cytosol)
   Genes: GZSPA_RS14160 and GZSPA_RS14180
   MetaNetX MNXR47554

62. 4-methyl-3-oxo-hexanoyl-ACPNADP+ oxidoreductase (3OAR4M6), EC 1.1.1.100
   4-methyl-3-oxo-hexanoyl-ACP + proton + Nicotinamide adenine dinucleotide phosphate - reduced ⇌ 4-methyl-3-hydroxy-hexanoyl-ACP + Nicotinamide adenine dinucleotide phosphate  (cytosol)
   Genes: GZSPA_RS14170
   MetaNetX MNXR27634

63. 4-methyl-3-hydroxy-hexanoyl-ACP hydro-lyase (3HAD4M6), EC 4.2.1.59
   4-methyl-3-hydroxy-hexanoyl-ACP → 4-methyl-trans-hex-2-enoyl-ACP + Water  (cytosol)
   MetaNetX MNXR27635

64. 4-methyl-trans-hex-2-enoyl-ACPNAD+ oxidoreductase (A-specific) (EAR4M6x), EC 1.3.1.9
   4-methyl-trans-hex-2-enoyl-ACP + proton + Nicotinamide adenine dinucleotide - reduced → 4-methyl-hexanoyl-ACP + Nicotinamide adenine dinucleotide  (cytosol)
   Genes: GZSPA_RS12020
   MetaNetX MNXR27707

65. 4-methyl-hexanoyl-ACPmalonyl-[acyl-carrier-protein] C-acyltransferase (decarboxylating) (3OAS4M6), EC 2.3.1.41
   4-methyl-hexanoyl-ACP + proton + Malonyl-[acyl-carrier protein] → 6-methyl-3-oxo-octanoyl-ACP + acyl carrier protein + Carbon dioxide  (cytosol)
   Genes: GZSPA_RS14180 and GZSPA_RS14160
   MetaNetX MNXR47555

66. 6-methyl-3-oxo-octanoyl-ACPNADP+ oxidoreductase (3OAR6M8), EC 1.1.1.100
   6-methyl-3-oxo-octanoyl-ACP + proton + Nicotinamide adenine dinucleotide phosphate - reduced ⇌ 6-methyl-3-hydroxy-octanoyl-ACP + Nicotinamide adenine dinucleotide phosphate  (cytosol)
   Genes: GZSPA_RS14170
   MetaNetX MNXR27638

67. 6-methyl-3-hydroxy-octanoyl-ACP hydro-lyase (3HAD6M8), EC 4.2.1.59
   6-methyl-3-hydroxy-octanoyl-ACP → 6-methyl-trans-oct-2-enoyl-ACP + Water  (cytosol)
   MetaNetX MNXR27639

68. 6-methyl-trans-oct-2-enoyl-ACPNAD+ oxidoreductase (A-specific) (EAR6M8x), EC 1.3.1.9
   6-methyl-trans-oct-2-enoyl-ACP + proton + Nicotinamide adenine dinucleotide - reduced → 6-methyl-octanoyl-ACP + Nicotinamide adenine dinucleotide  (cytosol)
   Genes: GZSPA_RS12020
   MetaNetX MNXR27708

69. 6-methyl-octanoyl-ACPmalonyl-[acyl-carrier-protein] C-acyltransferase (decarboxylating) (3OAS6M8), EC 2.3.1.41
   6-methyl-octanoyl-ACP + proton + Malonyl-[acyl-carrier protein] → 8-methyl-3-oxo-decanoyl-ACP + acyl carrier protein + Carbon dioxide  (cytosol)
   Genes: GZSPA_RS14180 and GZSPA_RS14160
   MetaNetX MNXR47556

70. 8-methyl-3-oxo-decanoyl-ACPNADP+ oxidoreductase (3OAR8M10), EC 1.1.1.100
   8-methyl-3-oxo-decanoyl-ACP + proton + Nicotinamide adenine dinucleotide phosphate - reduced ⇌ 8-methyl-3-hydroxy-decanoyl-ACP + Nicotinamide adenine dinucleotide phosphate  (cytosol)
   Genes: GZSPA_RS14170
   MetaNetX MNXR27642

71. 8-methyl-3-hydroxy-decanoyl-ACP hydro-lyase (3HAD8M10), EC 4.2.1.59
   8-methyl-3-hydroxy-decanoyl-ACP → 8-methyl-trans-dec-2-enoyl-ACP + Water  (cytosol)
   MetaNetX MNXR27643

72. 8-methyl-trans-dec-2-enoyl-ACPNAD+ oxidoreductase (A-specific) (EAR8M10x), EC 1.3.1.9
   8-methyl-trans-dec-2-enoyl-ACP + proton + Nicotinamide adenine dinucleotide - reduced → 8-methyl-decanoyl-ACP + Nicotinamide adenine dinucleotide  (cytosol)
   Genes: GZSPA_RS12020
   MetaNetX MNXR27709

73. 8-methyl-decanoyl-ACPmalonyl-[acyl-carrier-protein] C-acyltransferase (decarboxylating) (3OAS8M10), EC 2.3.1.41
   8-methyl-decanoyl-ACP + proton + Malonyl-[acyl-carrier protein] → 10-methyl-3-oxo-dodecanoyl-ACP + acyl carrier protein + Carbon dioxide  (cytosol)
   Genes: GZSPA_RS14180 and GZSPA_RS14160
   MetaNetX MNXR47557

74. 10-methyl-3-oxo-dodecanoyl-ACPNADP+ oxidoreductase (3OAR10M12), EC 1.1.1.100
   10-methyl-3-oxo-dodecanoyl-ACP + proton + Nicotinamide adenine dinucleotide phosphate - reduced ⇌ 10-methyl-3-hydroxy-dodecanoyl-ACP + Nicotinamide adenine dinucleotide phosphate  (cytosol)
   Genes: GZSPA_RS14170
   MetaNetX MNXR27646

75. 10-methyl-3-hydroxy-dodecanoyl-ACP hydro-lyase (3HAD10M12), EC 4.2.1.59
   10-methyl-3-hydroxy-dodecanoyl-ACP → 10-methyl-trans-dodec-2-enoyl-ACP + Water  (cytosol)
   MetaNetX MNXR27647

76. 10-methyl-trans-dodec-2-enoyl-ACPNAD+ oxidoreductase (A-specific) (EAR10M12x), EC 1.3.1.9
   10-methyl-trans-dodec-2-enoyl-ACP + proton + Nicotinamide adenine dinucleotide - reduced → 10-methyl-dodecanoyl-ACP + Nicotinamide adenine dinucleotide  (cytosol)
   Genes: GZSPA_RS12020
   MetaNetX MNXR27710

77. 4-methyl-pentanoyl-ACPmalonyl-[acyl-carrier-protein] C-acyltransferase (decarboxylating) (3OAS4M5), EC 2.3.1.41
   4-methyl-pentanoyl-ACP + proton + Malonyl-[acyl-carrier protein] → 6-methyl-3-oxo-heptanoyl-ACP + acyl carrier protein + Carbon dioxide  (cytosol)
   Genes: GZSPA_RS14180 and GZSPA_RS14160
   MetaNetX MNXR47569

78. 6-methyl-3-oxo-heptanoyl-ACPNADP+ oxidoreductase (3OAR6M7), EC 1.1.1.100
   6-methyl-3-oxo-heptanoyl-ACP + proton + Nicotinamide adenine dinucleotide phosphate - reduced ⇌ 6-methyl-3-hydroxy-heptanoyl-ACP + Nicotinamide adenine dinucleotide phosphate  (cytosol)
   Genes: GZSPA_RS14170
   MetaNetX MNXR27688

79. 3-oxoacyl-[acyl-carrier-protein] synthase (n-C6:0) (3OAS60), EC 2.3.1.41
   Butyryl-ACP (n-C4:0ACP) + proton + Malonyl-[acyl-carrier protein] → 3-Oxohexanoyl-[acyl-carrier protein] + acyl carrier protein + Carbon dioxide  (cytosol)
   Genes: (GZSPA_RS14180 and GZSPA_RS14160) or GZSPA_RS08945
   MetaNetX MNXR81385

80. 3-oxoacyl-[acyl-carrier-protein] reductase (n-C6:0) (3OAR60), EC 1.1.1.100
   3-Oxohexanoyl-[acyl-carrier protein] + proton + Nicotinamide adenine dinucleotide phosphate - reduced ⇌ (R)-3-Hydroxyhexanoyl-[acyl-carrier protein] + Nicotinamide adenine dinucleotide phosphate  (cytosol)
   Genes: GZSPA_RS14170
   MetaNetX MNXR68190

81. 3-hydroxyacyl-[acyl-carrier-protein] dehydratase (n-C6:0) (3HAD60), EC 4.2.1.59
   (R)-3-Hydroxyhexanoyl-[acyl-carrier protein] → Water + trans-Hex-2-enoyl-[acyl-carrier protein]  (cytosol)
   MetaNetX MNXR68177

82. enoyl-[acyl-carrier-protein] reductase (NADH) (n-C6:0) (EAR60x), EC 1.3.1.9
   proton + Nicotinamide adenine dinucleotide - reduced + trans-Hex-2-enoyl-[acyl-carrier protein] → Hexanoyl-ACP (n-C6:0ACP) + Nicotinamide adenine dinucleotide  (cytosol)
   Genes: GZSPA_RS12020
   MetaNetX MNXR68780

83. 3-oxoacyl-[acyl-carrier-protein] synthase (n-C8:0) (3OAS80), EC 2.3.1.41
   proton + Hexanoyl-ACP (n-C6:0ACP) + Malonyl-[acyl-carrier protein] → 3-Oxooctanoyl-[acyl-carrier protein] + acyl carrier protein + Carbon dioxide  (cytosol)
   Genes: (GZSPA_RS14160 and GZSPA_RS14180) or GZSPA_RS08945
   MetaNetX MNXR81386

84. 3-oxoacyl-[acyl-carrier-protein] reductase (n-C8:0) (3OAR80), EC 1.1.1.100
   3-Oxooctanoyl-[acyl-carrier protein] + proton + Nicotinamide adenine dinucleotide phosphate - reduced ⇌ (R)-3-Hydroxyoctanoyl-[acyl-carrier protein] + Nicotinamide adenine dinucleotide phosphate  (cytosol)
   Genes: GZSPA_RS14170
   MetaNetX MNXR68191

85. 3-hydroxyacyl-[acyl-carrier-protein] dehydratase (n-C8:0) (3HAD80), EC 4.2.1.59
   (R)-3-Hydroxyoctanoyl-[acyl-carrier protein] → Water + trans-Oct-2-enoyl-[acyl-carrier protein]  (cytosol)
   MetaNetX MNXR68178

86. enoyl-[acyl-carrier-protein] reductase (NADH) (n-C8:0) (EAR80x), EC 1.3.1.9
   proton + Nicotinamide adenine dinucleotide - reduced + trans-Oct-2-enoyl-[acyl-carrier protein] → Nicotinamide adenine dinucleotide + Octanoyl-ACP (n-C8:0ACP)  (cytosol)
   Genes: GZSPA_RS12020
   MetaNetX MNXR68782

87. 6-methyl-heptanoyl-ACPmalonyl-[acyl-carrier-protein] C-acyltransferase (decarboxylating) (3OAS6M7), EC 2.3.1.41
   6-methyl-heptanoyl-ACP + proton + Malonyl-[acyl-carrier protein] → 8-methyl-3-oxo-nonanoyl-ACP + acyl carrier protein + Carbon dioxide  (cytosol)
   Genes: GZSPA_RS14160 and GZSPA_RS14180
   MetaNetX MNXR47570

88. 8-methyl-3-oxo-nonanoyl-ACPNADP+ oxidoreductase (3OAR8M9), EC 1.1.1.100
   8-methyl-3-oxo-nonanoyl-ACP + proton + Nicotinamide adenine dinucleotide phosphate - reduced ⇌ 8-methyl-3-hydroxy-nonanoyl-ACP + Nicotinamide adenine dinucleotide phosphate  (cytosol)
   Genes: GZSPA_RS14170
   MetaNetX MNXR27692

89. 8-methyl-nonanoyl-ACPmalonyl-[acyl-carrier-protein] C-acyltransferase (decarboxylating) (3OAS8M9), EC 2.3.1.41
   8-methyl-nonanoyl-ACP + proton + Malonyl-[acyl-carrier protein] → 10-methyl-3-oxo-undecanoyl-ACP + acyl carrier protein + Carbon dioxide  (cytosol)
   Genes: GZSPA_RS14180 and GZSPA_RS14160
   MetaNetX MNXR47571

90. 10-methyl-3-oxo-undecanoyl-ACPNADP+ oxidoreductase (3OAR10M11), EC 1.1.1.100
   10-methyl-3-oxo-undecanoyl-ACP + proton + Nicotinamide adenine dinucleotide phosphate - reduced ⇌ 10-methyl-3-hydroxy-undecanoyl-ACP + Nicotinamide adenine dinucleotide phosphate  (cytosol)
   Genes: GZSPA_RS14170
   MetaNetX MNXR27696

91. beta-ketoacyl-ACP synthase (KAS14), EC 2.3.1.41
   Acetyl-ACP + proton + Malonyl-[acyl-carrier protein] → acyl carrier protein + Acetoacetyl-ACP + Carbon dioxide  (cytosol)
   Genes: (GZSPA_RS14180 and GZSPA_RS14160) or GZSPA_RS08945
   MetaNetX MNXR83172

92. 3-oxoacyl-[acyl-carrier-protein] reductase (n-C4:0) (3OAR40), EC 1.1.1.100
   Acetoacetyl-ACP + proton + Nicotinamide adenine dinucleotide phosphate - reduced ⇌ (3R)-3-Hydroxyacyl-[acyl-carrier protein] + Nicotinamide adenine dinucleotide phosphate  (cytosol)
   Genes: GZSPA_RS14170
   MetaNetX MNXR74285

93. 3-hydroxyacyl-[acyl-carrier-protein] dehydratase (n-C4:0) (3HAD40), EC 4.2.1.59
   (3R)-3-Hydroxyacyl-[acyl-carrier protein] → But-2-enoyl-[acyl-carrier protein] + Water  (cytosol)
   MetaNetX MNXR71008

94. enoyl-[acyl-carrier-protein] reductase (NADH) (n-C4:0) (EAR40x), EC 1.3.1.9
   But-2-enoyl-[acyl-carrier protein] + proton + Nicotinamide adenine dinucleotide - reduced → Butyryl-ACP (n-C4:0ACP) + Nicotinamide adenine dinucleotide  (cytosol)
   Genes: GZSPA_RS12020

95. 12-methyl-trans-tridec-2-enoyl-ACPNAD+ oxidoreductase (A-specific) (EAR12M13x), EC 1.3.1.9
   12-methyl-trans-tridec-2-enoyl-ACP + proton + Nicotinamide adenine dinucleotide - reduced → 12-methyl-tridecanoyl-ACP + Nicotinamide adenine dinucleotide  (cytosol)
   Genes: GZSPA_RS12020
   MetaNetX MNXR27723

96. 14-methyl-trans-pentadec-2-enoyl-ACPNAD+ oxidoreductase (A-specific) (EAR14M15x), EC 1.3.1.9
   14-methyl-trans-pentadec-2-enoyl-ACP + proton + Nicotinamide adenine dinucleotide - reduced → 14-methyl-pentadecanoyl-ACP + Nicotinamide adenine dinucleotide  (cytosol)
   Genes: GZSPA_RS12020
   MetaNetX MNXR27724

97. 4-methyl-trans-pent-2-enoyl-ACPNAD+ oxidoreductase (A-specific) (EAR4M5x), EC 1.3.1.9
   4-methyl-trans-pent-2-enoyl-ACP + proton + Nicotinamide adenine dinucleotide - reduced → 4-methyl-pentanoyl-ACP + Nicotinamide adenine dinucleotide  (cytosol)
   Genes: GZSPA_RS12020
   MetaNetX MNXR27719

98. 6-methyl-trans-hept-2-enoyl-ACPNAD+ oxidoreductase (A-specific) (EAR6M7x), EC 1.3.1.9
   6-methyl-trans-hept-2-enoyl-ACP + proton + Nicotinamide adenine dinucleotide - reduced → 6-methyl-heptanoyl-ACP + Nicotinamide adenine dinucleotide  (cytosol)
   Genes: GZSPA_RS12020
   MetaNetX MNXR27720

99. 8-methyl-trans-non-2-enoyl-ACPNAD+ oxidoreductase (A-specific) (EAR8M9x), EC 1.3.1.9
   8-methyl-trans-non-2-enoyl-ACP + proton + Nicotinamide adenine dinucleotide - reduced → 8-methyl-nonanoyl-ACP + Nicotinamide adenine dinucleotide  (cytosol)
   Genes: GZSPA_RS12020
   MetaNetX MNXR27721

100. 3-hydroxyacyl-CoA dehydratase (3-hydroxyisobutyryl-CoA) (ECOAH12), EC 4.2.1.17
   2-Methylprop-2-enoyl-CoA + Water → (S)-3-Hydroxyisobutyryl-CoA  (cytosol)
   Genes: GZSPA_RS08900
   MetaNetX MNXR32870

101. 2-Methylprop-2-enoyl-CoA (2-Methylbut-2-enoyl-CoA) (ECOAH9), EC 4.2.1.17
   2-methylcrotonoyl-CoA(4-) + Water ⇌ (2S,3S)-3-hydroxy-2-methylbutanoyl-CoA(4-)  (cytosol)
   Genes: GZSPA_RS08900
   MetaNetX MNXR1873

102. 3-hydroxyacyl-CoA dehydrogenase (2-Methylacetoacetyl-CoA) (HACD9), EC 1.1.1.35
   (2S,3S)-3-hydroxy-2-methylbutanoyl-CoA(4-) + Nicotinamide adenine dinucleotide ⇌ 2-methylacetoacetyl-CoA(4-) + proton + Nicotinamide adenine dinucleotide - reduced  (cytosol)
   Genes: unknown gene and GZSPA_RS08900
   MetaNetX MNXR2909

103. Fatty-Acid- Coenzyme A Ligase (Tetradecanoate) (FACOAL140i), EC 6.2.1.3
   ATP + Coenzyme A + tetradecanoate (n-C14:0) → AMP + Diphosphate + Tetradecanoyl-CoA (n-C14:0CoA)  (cytosol)
   Genes: GZSPA_RS11480

104. C160 Fatty Acid Activation (FACOAL160i), EC 6.2.1.3
   ATP + Coenzyme A + Hexadecanoate (n-C16:0) → AMP + Palmitoyl-CoA (n-C16:0CoA) + Diphosphate  (cytosol)
   Genes: GZSPA_RS11480

105. Fatty-Acid- Coenzyme A Ligase (Hexadecenoate) (FACOAL161)
   ATP + Coenzyme A + Hexadecenoate (n-C16:1) ⇌ AMP + Hexadecenoyl-CoA (n-C16:1CoA) + Diphosphate  (cytosol)
   Genes: GZSPA_RS11480
   MetaNetX MNXR99156

106. C180 Fatty Acid Activation (FACOAL180i), EC 6.2.1.3
   ATP + Coenzyme A + octadecanoate (n-C18:0) → AMP + Diphosphate + Stearoyl-CoA (n-C18:0CoA)  (cytosol)
   Genes: GZSPA_RS11480

107. C181 Fatty Acid Activation (FACOAL181i), EC 6.2.1.3
   ATP + Coenzyme A + octadecenoate (n-C18:1) → AMP + Octadecenoyl-CoA (n-C18:1CoA) + Diphosphate  (cytosol)
   Genes: GZSPA_RS11480

108. fatty-acid--CoA ligase (ANTEISO15) (FACOALAI15), EC 6.2.1.3
   ATP + Coenzyme A + Fatty acid (Anteiso-C15:0) ⇌ fa4coa,Anteiso-C15:0 CoA Anteisopentadecanoyl-CoA + AMP + Diphosphate  (cytosol)
   Genes: GZSPA_RS11480
   MetaNetX MNXR27602

109. fatty-acid--CoA ligase (ANTEISO17) (FACOALAI17), EC 6.2.1.3
   ATP + Coenzyme A + Fatty acid (Anteiso-C17:0) ⇌ fa12coa,Anteiso-C17:0 CoA Anteisoheptadecanoyl-CoA + AMP + Diphosphate  (cytosol)
   Genes: GZSPA_RS11480
   MetaNetX MNXR27605

110. fatty-acid--CoA ligase (ISO14) (FACOALI14), EC 6.2.1.3
   ATP + Coenzyme A + Fatty acid (Iso-C14:0) ⇌ AMP + fa1coa,Iso-C14:0 CoA Isotetradecanoyl-CoA + Diphosphate  (cytosol)
   Genes: GZSPA_RS11480
   MetaNetX MNXR27601

111. fatty-acid--CoA ligase (ISO15) (FACOALI15), EC 6.2.1.3
   ATP + Coenzyme A + Fatty acid (Iso-C15:0) ⇌ AMP + fa3coa,Iso-C15:0 CoA Isopentadecanoyl-CoA + Diphosphate  (cytosol)
   Genes: GZSPA_RS11480
   MetaNetX MNXR27603

112. fatty-acid--CoA ligase (ISO16) (FACOALI16), EC 6.2.1.3
   ATP + Coenzyme A + Fatty acid (iso-C16:0) ⇌ AMP + fa6coa,Iso-C16:0 CoA Isohexadecanoyl-CoA + Diphosphate  (cytosol)
   Genes: GZSPA_RS11480
   MetaNetX MNXR27604

113. fatty-acid--CoA ligase (ISO17) (FACOALI17), EC 6.2.1.3
   ATP + Coenzyme A + Fatty acid (Iso-C17:0) ⇌ AMP + fa11coa, Iso-C17:0 CoA Isoheptadecanoyl-CoA + Diphosphate  (cytosol)
   Genes: GZSPA_RS11480
   MetaNetX MNXR27606

114. 3-hydroxyacyl-CoA dehydrogenase (acetoacetyl-CoA) (HACD1), EC 1.1.1.35
   Acetoacetyl-CoA + proton + Nicotinamide adenine dinucleotide - reduced ⇌ (S)-3-hydroxybutanoyl-CoA(4-) + Nicotinamide adenine dinucleotide  (cytosol)
   Genes: GZSPA_RS08900 and unknown gene
   MetaNetX MNXR2899

115. 3-hydroxyacyl-CoA dehydratase (3-hydroxybutanoyl-CoA) (ECOAH1), EC 4.2.1.17
   (S)-3-hydroxybutanoyl-CoA(4-) ⇌ crotonoyl-CoA(4-) + Water  (cytosol)
   Genes: GZSPA_RS08900
   MetaNetX MNXR1863

116. 3-hydroxyacyl-CoA dehydrogenase (3-oxohexanoyl-CoA) (HACD2), EC 1.1.1.35
   3-Oxohexanoyl-CoA + proton + Nicotinamide adenine dinucleotide - reduced ⇌ (S)-3-Hydroxyhexanoyl-CoA + Nicotinamide adenine dinucleotide  (cytosol)
   Genes: unknown gene and GZSPA_RS08900
   MetaNetX MNXR2901

117. 3-hydroxyacyl-CoA dehydrogenase (3-oxooctanoyl-CoA) (HACD3), EC 1.1.1.35
   3-Oxooctanoyl-CoA + proton + Nicotinamide adenine dinucleotide - reduced ⇌ (S)-3-Hydroxyoctanoyl-CoA + Nicotinamide adenine dinucleotide  (cytosol)
   Genes: GZSPA_RS08900 and unknown gene
   MetaNetX MNXR2902

118. 3-hydroxyacyl-CoA dehydratase (3-hydroxyoctanoyl-CoA) (ECOAH3), EC 4.2.1.17
   (S)-3-Hydroxyoctanoyl-CoA ⇌ Water + trans-Oct-2-enoyl-CoA  (cytosol)
   Genes: GZSPA_RS08900
   MetaNetX MNXR1867

119. 3-hydroxyacyl-CoA dehydrogenase (3-oxodecanoyl-CoA) (HACD4), EC 1.1.1.35
   3-Oxodecanoyl-CoA + proton + Nicotinamide adenine dinucleotide - reduced ⇌ (S)-3-Hydroxydecanoyl-CoA + Nicotinamide adenine dinucleotide  (cytosol)
   Genes: unknown gene and GZSPA_RS08900
   MetaNetX MNXR2903

120. 3-hydroxyacyl-CoA dehydratase (3-hydroxydecanoyl-CoA) (ECOAH4), EC 4.2.1.17
   (S)-3-Hydroxydecanoyl-CoA ⇌ trans-Dec-2-enoyl-CoA + Water  (cytosol)
   Genes: GZSPA_RS08900
   MetaNetX MNXR1868

121. 3-hydroxyacyl-CoA dehydrogenase (3-oxododecanoyl-CoA) (HACD5), EC 1.1.1.35
   3-Oxododecanoyl-CoA + proton + Nicotinamide adenine dinucleotide - reduced ⇌ (S)-3-Hydroxydodecanoyl-CoA + Nicotinamide adenine dinucleotide  (cytosol)
   Genes: unknown gene and GZSPA_RS08900
   MetaNetX MNXR2904

122. 3-hydroxyacyl-CoA dehydratase (3-hydroxydodecanoyl-CoA) (ECOAH5), EC 4.2.1.17
   (S)-3-Hydroxydodecanoyl-CoA ⇌ trans-Dodec-2-enoyl-CoA + Water  (cytosol)
   Genes: GZSPA_RS08900
   MetaNetX MNXR1869

123. 3-hydroxyacyl-CoA dehydrogenase (3-oxotetradecanoyl-CoA) (HACD6), EC 1.1.1.35
   3-Oxotetradecanoyl-CoA + proton + Nicotinamide adenine dinucleotide - reduced ⇌ (S)-3-Hydroxytetradecanoyl-CoA + Nicotinamide adenine dinucleotide  (cytosol)
   Genes: GZSPA_RS08900 and unknown gene
   MetaNetX MNXR2905

124. 3-hydroxyacyl-CoA dehydratase (3-hydroxytetradecanoyl-CoA) (ECOAH6), EC 4.2.1.17
   (S)-3-Hydroxytetradecanoyl-CoA ⇌ Water + trans-Tetradec-2-enoyl-CoA  (cytosol)
   Genes: GZSPA_RS08900
   MetaNetX MNXR1870

125. 3-hydroxyacyl-CoA dehydrogenase (3-oxohexadecanoyl-CoA) (HACD7), EC 1.1.1.35
   3-oxopalmitoyl-CoA(4-) + proton + Nicotinamide adenine dinucleotide - reduced ⇌ (S)-3-Hydroxyhexadecanoyl-CoA + Nicotinamide adenine dinucleotide  (cytosol)
   Genes: GZSPA_RS08900 and unknown gene
   MetaNetX MNXR2906

126. 3-hydroxyacyl-CoA dehydratase (3-hydroxyhexadecanoyl-CoA) (ECOAH7), EC 4.2.1.17
   (S)-3-Hydroxyhexadecanoyl-CoA ⇌ Water + trans-Hexadec-2-enoyl-CoA  (cytosol)
   Genes: GZSPA_RS08900
   MetaNetX MNXR1871

127. 3-hydroxyadipyl-CoA dehydrogenase (NADH) (HADPCOADH3), EC 1.1.1.35
   (3S)-3-Hydroxyadipyl-CoA + Nicotinamide adenine dinucleotide → proton + Nicotinamide adenine dinucleotide - reduced + 3-Oxoadipyl-CoA  (cytosol)
   Genes: GZSPA_RS08900 and unknown gene
   MetaNetX MNXR60328